Butanoate metabolism in an organism or community that the file does not name
Subsystem of Escherichia_50 (cgj-tang/MAMBO_MCMC_run), a genome-scale metabolic model of an organism or community that the file does not name. It holds 3 reactions and 8 genes.
The model file names no subsystems; reactions are grouped by the subsystem or pathway that their identifiers have in BiGG, VMH, KEGG or MetaCyc, so a group may be only a fragment of its pathway.

1. Malate NAD oxidoreductase decarboxylating, EC 1.1.1.83
   NAD + D-Malate -> NADH + CO2 + Pyruvate  (cytosol_0)
   Genes: (kb|g.3211.peg.1255) and (kb|g.3211.peg.1255)

2. Acetoacetate:CoA ligase (AMP-forming), EC 6.2.1.16
   ATP + CoA + H+ + Acetoacetate -> PPi + AMP + Acetoacetyl-CoA  (cytosol_0)
   Genes: ((kb|g.3211.peg.4505) or (kb|g.3211.peg.2016) or (kb|g.3211.peg.4632) or (kb|g.3211.peg.3989)) and unknown gene

3. Butanoyl-CoA:acetate CoA-transferase, EC 2.8.3.8
   Acetate + Butyryl-CoA <-> Acetyl-CoA + Butyrate  (cytosol_0)
   Genes: (kb|g.3211.peg.1740) and ((kb|g.3211.peg.1890) or (kb|g.3211.peg.2176))

Genes: kb|g.3211.peg.1255, kb|g.3211.peg.4505, kb|g.3211.peg.2016, kb|g.3211.peg.4632, kb|g.3211.peg.3989, kb|g.3211.peg.1740, kb|g.3211.peg.1890, kb|g.3211.peg.2176